Biotin metabolism in an organism or community that the file does not name
Subsystem of test (arendma/Crekapp), a genome-scale metabolic model of an organism or community that the file does not name. It holds 35 reactions and 15 genes.

reaction | equation | compartment | EC | gene rule | PMID
biotin:CoA ligase (AMP-forming) | ATP + Biotin + H+ -> Biotinyl-5'-AMP + Diphosphate | chloroplast | 6.2.1.11, 6.3.4.9, 6.3.4.10, 6.3.4.11, 6.3.4.15 | A0A2K3D2Q0 or A0A2K3DFA3 | -
biotin:CoA ligase (AMP-forming) | Apo-[carboxylase] + Biotinyl-5'-AMP -> AMP + Holo-[carboxylase] + H+ | chloroplast | 6.2.1.11, 6.3.4.9, 6.3.4.10, 6.3.4.11, 6.3.4.15 | A0A2K3D2Q0 or A0A2K3DFA3 | -
adenosylmethionine-8-amino-7-oxononanoate transaminase | 8-Amino-7-oxononanoate + S-Adenosyl-L-methionine + H+ -> S-Adenosyl-4-methylthio-2-oxobutanoate + 7,8-Diaminononanoate | mitochondria | 2.6.1.62 | A0A2K3DNQ7 | -
adenosylmethionine-8-amino-7-oxononanoate transaminase (reversible) | S-Adenosyl-4-methylthio-2-oxobutanoate + 7,8-Diaminononanoate -> 8-Amino-7-oxononanoate + S-Adenosyl-L-methionine + H+ | mitochondria | 2.6.1.62 | A0A2K3DNQ7 | -
Malonyl-CoA methyltransferase | S-Adenosyl-L-methionine + Malonyl-CoA -> S-Adenosyl-L-homocysteine + H+ + malonyl-CoA methyl ester | mitochondria | 2.1.1.197 | - | -
3-Oxo-glutaryl-[ACP] methyl ester synthase (arm) | Malonyl-[acyl-carrier protein] + malonyl-CoA methyl ester -> pmet_OGMEACPS | mitochondria | - | A0A2K3DAB3 or A0A2K3CQF4 or A0A2K3DTB8 or A8JCK1 or A0A2K3D7U3 | -
3-Oxo-glutaryl-[ACP] methyl ester synthase (No1) | pmet_OGMEACPS [mitochondria] + 0.0034722 prot_A0A2K3DAB3 [cytosol] -> CO2 [mitochondria] + Coenzyme A [mitochondria] + H+ [mitochondria] + 3-Oxo-glutaryl-[acyl-carrier protein] methyl ester [mitochondria] | several | - | A0A2K3DAB3 | -
3-Oxo-glutaryl-[ACP] methyl ester reductase (arm) | H+ + Nicotinamide adenine dinucleotide phosphate - reduced + 3-Oxo-glutaryl-[acyl-carrier protein] methyl ester -> pmet_OGMEACPR | mitochondria | - | Q84X75 or A8JBX4 or A8HN44 | -
3-Oxo-glutaryl-[ACP] methyl ester reductase (No1) | 8.0585e-07 prot_Q84X75 [cytosol] + pmet_OGMEACPR [mitochondria] -> 3-Hydroxyglutaryl-[acyl-carrier protein] methyl ester [mitochondria] + Nicotinamide adenine dinucleotide phosphate [mitochondria] | several | - | Q84X75 | -
3-Oxo-glutaryl-[ACP] methyl ester dehydratase (No1) | 3-Hydroxyglutaryl-[acyl-carrier protein] methyl ester [mitochondria] + 2.5253e-09 prot_A0A2K3DYV4 [cytosol] -> Enoylglutaryl-[acyl-carrier protein] methyl ester [mitochondria] + H2O [mitochondria] | several | - | A0A2K3DYV4 | -
Enoylglutaryl-[ACP] methyl ester reductase | Enoylglutaryl-[acyl-carrier protein] methyl ester + H+ + Nicotinamide adenine dinucleotide phosphate - reduced -> Glutaryl-[acyl-carrier protein] methyl ester + Nicotinamide adenine dinucleotide phosphate | mitochondria | 1.3.1.10 | A0A2K3DQI2 | -
3-Oxo-pimeloyl-[ACP] methyl ester synthase (arm) | Glutaryl-[acyl-carrier protein] methyl ester + Malonyl-[acyl-carrier protein] -> pmet_OPMEACPS | mitochondria | - | A0A2K3DAB3 or A0A2K3CQF4 or A0A2K3DTB8 or A8JCK1 or A0A2K3D7U3 | -
3-Oxo-pimeloyl-[ACP] methyl ester synthase (No1) | 0.0034722 prot_A0A2K3DAB3 [cytosol] + pmet_OPMEACPS [mitochondria] -> acyl carrier protein [mitochondria] + CO2 [mitochondria] + 3-Oxo-pimeloyl-[acyl-carrier protein] methyl ester [mitochondria] | several | - | A0A2K3DAB3 | -
3-Oxo-pimeloyl-[ACP] methyl ester reductase (arm) | H+ + Nicotinamide adenine dinucleotide phosphate - reduced + 3-Oxo-pimeloyl-[acyl-carrier protein] methyl ester -> pmet_OPMEACPR | mitochondria | - | Q84X75 or A8JBX4 or A8HN44 | -
3-Oxo-pimeloyl-[ACP] methyl ester reductase (No1) | 8.0585e-07 prot_Q84X75 [cytosol] + pmet_OPMEACPR [mitochondria] -> 3-Hydroxypimeloyl-[acyl-carrier protein] methyl ester [mitochondria] + Nicotinamide adenine dinucleotide phosphate [mitochondria] | several | - | Q84X75 | -
3-Oxo-pimeloyl-[ACP] methyl ester dehydratase (No1) | 3-Hydroxypimeloyl-[acyl-carrier protein] methyl ester [mitochondria] + 2.5253e-09 prot_A0A2K3DYV4 [cytosol] -> Enoylpimeloyl-[acyl-carrier protein] methyl ester [mitochondria] + H2O [mitochondria] | several | - | A0A2K3DYV4 | -
Enoylpimeloyl-[ACP] methyl ester reductase | Enoylpimeloyl-[acyl-carrier protein] methyl ester + H+ + Nicotinamide adenine dinucleotide phosphate - reduced -> Nicotinamide adenine dinucleotide phosphate + Pimeloyl-[acyl-carrier protein] methyl ester | mitochondria | 1.3.1.10 | A0A2K3DQI2 | -
Pimeloyl-[ACP] methyl ester esterase | H2O + Pimeloyl-[acyl-carrier protein] methyl ester -> Methanol + Pimeloyl-[acyl-carrier protein] | mitochondria | 3.1.1.85 | - | -
8-amino-7-oxononanoate synthase (No1) | L-Alanine [mitochondria] + Pimeloyl-[acyl-carrier protein] [mitochondria] + 0.00018038 prot_A0A2K3CR68 [cytosol] -> 8-Amino-7-oxononanoate [mitochondria] + acyl carrier protein [mitochondria] + CO2 [mitochondria] | several | - | A0A2K3CR68 | -
3-Oxo-pimeloyl-[ACP] methyl ester reductase (No2) | 8.0585e-07 prot_A8JBX4 [cytosol] + pmet_OPMEACPR [mitochondria] -> 3-Hydroxypimeloyl-[acyl-carrier protein] methyl ester [mitochondria] + Nicotinamide adenine dinucleotide phosphate [mitochondria] | several | - | A8JBX4 | -
3-Oxo-pimeloyl-[ACP] methyl ester reductase (No3) | 8.0585e-07 prot_A8HN44 [cytosol] + pmet_OPMEACPR [mitochondria] -> 3-Hydroxypimeloyl-[acyl-carrier protein] methyl ester [mitochondria] + Nicotinamide adenine dinucleotide phosphate [mitochondria] | several | - | A8HN44 | -
3-Oxo-pimeloyl-[ACP] methyl ester synthase (No2) | 0.0034722 prot_A0A2K3CQF4 [cytosol] + pmet_OPMEACPS [mitochondria] -> acyl carrier protein [mitochondria] + CO2 [mitochondria] + 3-Oxo-pimeloyl-[acyl-carrier protein] methyl ester [mitochondria] | several | - | A0A2K3CQF4 | -
3-Oxo-pimeloyl-[ACP] methyl ester synthase (No3) | 0.0034722 prot_A0A2K3DTB8 [cytosol] + pmet_OPMEACPS [mitochondria] -> acyl carrier protein [mitochondria] + CO2 [mitochondria] + 3-Oxo-pimeloyl-[acyl-carrier protein] methyl ester [mitochondria] | several | - | A0A2K3DTB8 | -
3-Oxo-pimeloyl-[ACP] methyl ester synthase (No4) | 0.0034722 prot_A8JCK1 [cytosol] + pmet_OPMEACPS [mitochondria] -> acyl carrier protein [mitochondria] + CO2 [mitochondria] + 3-Oxo-pimeloyl-[acyl-carrier protein] methyl ester [mitochondria] | several | - | A8JCK1 | -
3-Oxo-pimeloyl-[ACP] methyl ester synthase (No5) | 0.0034722 prot_A0A2K3D7U3 [cytosol] + pmet_OPMEACPS [mitochondria] -> acyl carrier protein [mitochondria] + CO2 [mitochondria] + 3-Oxo-pimeloyl-[acyl-carrier protein] methyl ester [mitochondria] | several | - | A0A2K3D7U3 | -
3-Oxo-glutaryl-[ACP] methyl ester reductase (No2) | 8.0585e-07 prot_A8JBX4 [cytosol] + pmet_OGMEACPR [mitochondria] -> 3-Hydroxyglutaryl-[acyl-carrier protein] methyl ester [mitochondria] + Nicotinamide adenine dinucleotide phosphate [mitochondria] | several | - | A8JBX4 | -
3-Oxo-glutaryl-[ACP] methyl ester reductase (No3) | 8.0585e-07 prot_A8HN44 [cytosol] + pmet_OGMEACPR [mitochondria] -> 3-Hydroxyglutaryl-[acyl-carrier protein] methyl ester [mitochondria] + Nicotinamide adenine dinucleotide phosphate [mitochondria] | several | - | A8HN44 | -
3-Oxo-glutaryl-[ACP] methyl ester synthase (No2) | 0.0034722 prot_A0A2K3CQF4 [cytosol] + pmet_OGMEACPS [mitochondria] -> CO2 [mitochondria] + Coenzyme A [mitochondria] + H+ [mitochondria] + 3-Oxo-glutaryl-[acyl-carrier protein] methyl ester [mitochondria] | several | - | A0A2K3CQF4 | -
3-Oxo-glutaryl-[ACP] methyl ester synthase (No3) | pmet_OGMEACPS [mitochondria] + 0.0034722 prot_A0A2K3DTB8 [cytosol] -> CO2 [mitochondria] + Coenzyme A [mitochondria] + H+ [mitochondria] + 3-Oxo-glutaryl-[acyl-carrier protein] methyl ester [mitochondria] | several | - | A0A2K3DTB8 | -
3-Oxo-glutaryl-[ACP] methyl ester synthase (No4) | pmet_OGMEACPS [mitochondria] + 0.0034722 prot_A8JCK1 [cytosol] -> CO2 [mitochondria] + Coenzyme A [mitochondria] + H+ [mitochondria] + 3-Oxo-glutaryl-[acyl-carrier protein] methyl ester [mitochondria] | several | - | A8JCK1 | -
3-Oxo-glutaryl-[ACP] methyl ester synthase (No5) | pmet_OGMEACPS [mitochondria] + 0.0034722 prot_A0A2K3D7U3 [cytosol] -> CO2 [mitochondria] + Coenzyme A [mitochondria] + H+ [mitochondria] + 3-Oxo-glutaryl-[acyl-carrier protein] methyl ester [mitochondria] | several | - | A0A2K3D7U3 | -
Biotin synthase (No1) | S-Adenosyl-L-methionine [mitochondria] + Dethiobiotin [mitochondria] + Sulfur [mitochondria] + 0.50505 prot_A0A2K3DMR7 [cytosol] -> Biotin [mitochondria] + 5'-Deoxyadenosine [mitochondria] + H+ [mitochondria] + L-Methionine [mitochondria] | several | - | A0A2K3DMR7 | -
biotin:CoA ligase (AMP-forming) | ATP + Biotin + H+ -> Biotinyl-5'-AMP + Diphosphate | mitochondria | 6.2.1.11, 6.3.4.9, 6.3.4.10, 6.3.4.11, 6.3.4.15 | A0A2K3D2Q0 or A0A2K3DFA3 | -
biotin:CoA ligase (AMP-forming) | Apo-[carboxylase] + Biotinyl-5'-AMP -> AMP + Holo-[carboxylase] + H+ | mitochondria | 6.2.1.11, 6.3.4.9, 6.3.4.10, 6.3.4.11, 6.3.4.15 | A0A2K3D2Q0 or A0A2K3DFA3 | -
dethiobiotin synthase | ATP + CO2 + 7,8-Diaminononanoate -> ADP + Dethiobiotin + 3 H+ + Phosphate | mitochondria | 6.3.3.3 | - | -